reactive oxygen species degradation in Klebsiella variicola
Subsystem of Klebsiella_variicola_Metacyc (JunGeng/Microbiota-D3), a genome-scale metabolic model of Klebsiella variicola. It holds 3 reactions and 7 genes.

reaction | equation | compartment | EC | gene rule | PMID
glutathione peroxidase | 2 glutathione + hydrogen peroxide -> glutathione disulfide + 2 H2O | system | 1.11.1.9 | WP_008804442.1 | -
catalase | 2 hydrogen peroxide -> oxygen + 2 H2O | system | 1.11.1.6, 1.11.1.21 | WP_022064804.1 or WP_022065121.1 or WP_040968549.1 | -
superoxide dismutase | 2 H+ + 2 superoxide -> hydrogen peroxide + oxygen | system | 1.15.1.1 | WP_002907771.1 or WP_004203668.1 or WP_040968582.1 | -